One subsystem of Leptolyngbya_sp.O-77 (paromita98/RECONSTRUCTION-OF-GENOME-SCALE-METABOLIC-MODEL), a genome-scale metabolic model of an organism or community that the file does not name: 10 reactions and 3 genes.

- L-Alanine + 3-Oxopropanoate <=> Pyruvate + beta-Alanine in the cytosol. L-Alanine:3-oxopropanoate aminotransferase (EC 2.6.1.18), encoded by NZ_AP017367_1_4393671_4392385.
- L-Alanine + 3-Oxo-2-methylpropanoate <=> Pyruvate + L-3-Amino-isobutyrate in the cytosol. L-Alanine:3-oxopropanoate aminotransferase (EC 2.6.1.18), encoded by NZ_AP017367_1_4393671_4392385.
- ATP + CoA + Propionate => PPi + H+ + AMP + Propionyl-CoA in the cytosol. Propanoate:CoA ligase (AMP-forming) (EC 6.2.1.17), encoded by NZ_AP017367_1_2776860_2778722.
- ATP + Propionate => PPi + Propionyladenylate in the cytosol. ATP:propanoate adenylyltransferase (EC 6.2.1.17), encoded by NZ_AP017367_1_2776860_2778722.
- CoA + Propionyladenylate => H+ + AMP + Propionyl-CoA in the cytosol. Propionyladenylate:CoA propionyltransferase (EC 6.2.1.17), encoded by NZ_AP017367_1_2776860_2778722.
- H2O + 3-Hydroxypropanoyl-CoA => 2 H+ + CoA + Hydracrylic acid in the cytosol. rxn02260 (EC 3.1.2.4), encoded by NZ_AP017367_1_887341_886550.
- H2O + 3-Hydroxypropanoyl-CoA => 2 H+ + CoA + Hydracrylic acid in the cytosol. rxn02261 (EC 3.1.2.4), encoded by NZ_AP017367_1_887341_886550.
- H2O + 3-Hydroxyisobutyryl-CoA => 2 H+ + CoA + 3-Hydroxyisobutyrate in the cytosol. 3-Hydroxy-2-methylpropanoyl-CoA hydrolase (EC 3.1.2.4), encoded by NZ_AP017367_1_887341_886550.
- H2O + (S)-3-Hydroxyisobutyryl-CoA => H+ + CoA + 3-Hydroxyisobutyrate in the cytosol. (S)-3-Hydroxyisobutyryl-CoA hydrolase (EC 3.1.2.4), encoded by NZ_AP017367_1_887341_886550.
- H2O + 3-Hydroxyisobutyryl-CoA => 2 H+ + CoA + (2R)-3-hydroxy-2-methylpropanoate in the cytosol. 3-Hydroxy-2-methylpropanoyl-CoA hydrolase (EC 3.1.2.4), encoded by NZ_AP017367_1_887341_886550.

Genes: NZ_AP017367_1_4393671_4392385, NZ_AP017367_1_2776860_2778722, NZ_AP017367_1_887341_886550

Subsystem: beta-alanine biosynthesis II